Cardiolipin Biosynthesis CL(i-12:0/a-25:0/i-24:0/a-25:0)[rac] (SMP0372318)

Organism: Homo sapiens
Category: Metabolite Pathway / Metabolic

Summary:
Cardiolipin (CL) is an important component of the inner mitochondrial membrane where it constitutes about 20% of the total lipid composition. It is essential for the optimal function of numerous enzymes that are involved in mitochondrial energy metabolism (Wikipedia). Cardiolipin biosynthesis occurs mainly in the mitochondria, but there also exists an alternative synthesis route for CDP-diacylglycerol that takes place in the endoplasmic reticulum. This second route may supplement this pathway. All membrane-localized enzymes are coloured dark green in the image. First, dihydroxyacetone phosphate (or glycerone phosphate) from glycolysis is used by the cytosolic enzyme glycerol-3-phosphate dehydrogenase [NAD(+)] to synthesize sn-glycerol 3-phosphate. Second, the mitochondrial outer membrane enzyme glycerol-3-phosphate acyltransferase esterifies an acyl-group to the sn-1 position of sn-glycerol 3-phosphate to form 1-acyl-sn-glycerol 3-phosphate (lysophosphatidic acid or LPA). Third, the enzyme 1-acyl-sn-glycerol-3-phosphate acyltransferase converts LPA into phosphatidic acid (PA or 1,2-diacyl-sn-glycerol 3-phosphate) by esterifying an acyl-group to the sn-2 position of the glycerol backbone. PA is then transferred to the inner mitochondrial membrane to continue cardiolipin synthesis. Fourth, magnesium-dependent phosphatidate cytidylyltransferase catalyzes the conversion of PA into CDP-diacylglycerol. Fifth, CDP-diacylglycerol--glycerol-3-phosphate 3-phosphatidyltransferase synthesizes phosphatidylglycerophosphate (PGP). Sixth, phosphatidylglycerophosphatase and protein-tyrosine phosphatase dephosphorylates PGP to form phosphatidylglycerol (PG). Last, cardiolipin synthase catalyzes the synthesis of cardiolipin by transferring a phosphatidyl group from a second CDP-diacylglycerol to PG. It requires a divalent metal cation cofactor.

Proteins:
Glycerol-3-phosphate dehydrogenase [NAD(+)], cytoplasmic (GPD1, P21695); 1-Acyl-sn-glycerol-3-phosphate acyltransferase epsilon (AGPAT5, Q9NUQ2); Phosphatidate cytidylyltransferase 2 (CDS2, O95674); CDP-diacylglycerol--glycerol-3-phosphate 3-phosphatidyltransferase, mitochondrial (PGS1, Q32NB8); Phosphatidylglycerophosphatase and protein-tyrosine phosphatase 1 (PTPMT1, Q8WUK0); Cardiolipin synthase (CRLS1, Q9UJA2); Glycerol-3-phosphate acyltransferase

Genes in the diagram:
GPAM

Metabolites:
Anteisopentacosanoyl-CoA; CDP-DG(i-12:0/a-25:0); CDP-DG(i-24:0/a-25:0); Coenzyme A; Cytidine monophosphate; Cytidine triphosphate; Dihydroxyacetone phosphate; Glycerol 3-phosphate; Hydrogen Ion; Isododecanoyl-CoA; LysoPA(i-12:0/0:0); NAD; NADH; PA(i-12:0/a-25:0); PG(16:0/16:0); PGP(i-12:0/a-25:0); Phosphate; Pyrophosphate; Water

Reactions among these elements:
1. Dihydroxyacetone phosphate + NADH => Glycerol 3-phosphate + NAD; enzyme: Glycerol-3-phosphate dehydrogenase [NAD(+)], cytoplasmic (GPD1)
2. Isododecanoyl-CoA + Glycerol 3-phosphate => Coenzyme A + LysoPA(i-12:0/0:0); enzyme: Glycerol-3-phosphate acyltransferase (GPAM)
3. LysoPA(i-12:0/0:0) + Anteisopentacosanoyl-CoA => PA(i-12:0/a-25:0) + Coenzyme A; enzyme: 1-Acyl-sn-glycerol-3-phosphate acyltransferase epsilon (AGPAT5)
4. Cytidine triphosphate + PA(i-12:0/a-25:0) => Pyrophosphate + CDP-DG(i-12:0/a-25:0); enzyme: Phosphatidate cytidylyltransferase 2 (CDS2)
5. CDP-DG(i-12:0/a-25:0) + Glycerol 3-phosphate => PGP(i-12:0/a-25:0) + Cytidine monophosphate; enzyme: CDP-diacylglycerol--glycerol-3-phosphate 3-phosphatidyltransferase, mitochondrial (PGS1)

References:
PMID 16678169, PMID 21173190, PMID 22409430, PMID 16460752, PMID 24549054, PMID 7772607, PMID 14702039, PMID 17974005